Organism: Alistipes onderdonkii WAL 8169 = DSM 19147
Category: Metabolite Pathway / Metabolic
Propagated by homology from SMP0002040

Summary
Uracil is a pyrimidine nucleobase found in RNA, and can be used as a source of nitrogen for E. coli. There are at least three pathways through which uracil is degraded. This one begins with uracil, which originates from purine degradation. The putative monooxygenase enzyme rutA catalyzes the breakdown of uracil into peroxyaminoacrylate, using FMNH2 as a cofactor. Peroxyaminoacrylate is then broken down into both carbamic acid and 3-aminoacrylate following the addition of a water molecule by the putative isochorismatase family protein rutB. Carbamic acid can then spontaneously, with the addition of a hydrogen ion, split into an ammonium ion and a molecule of carbon dioxide. 3-aminoacrylate, on the other hand, is catalyzed by the UPF0076 protein rutC to form 2-aminoacrylic acid. This compound enters into a reaction catalyzed by protein rutD, which adds a water molecule and hydrogen ion and forms malonic semialdehyde with ammonium being a byproduct. Finally, the putative NADH dehydrogenase/NAD(P)H nitroreductase rutE complex converts malonic semialdehyde into hydroxypropionic acid, which is then used to form other necessary chemicals. The ammonium ions produced will be the important source of nitrogen for the bacteria.

Pathway: Uracil Degradation III (SMP0471015)